Pathway: Nitrogen cycle - Caldisphaera lagunensis
KEGG pathway clg01310
Organism: Caldisphaera lagunensis (Prokaryotes > Archaea > Thermoproteota > Caldisphaera)
Projected from a reference pathway through KEGG orthologs, so not all of it need apply to this organism.
Class: Pathway map

Reactions:
Nitric oxide => Nitrous oxide. 2 Nitric oxide + 2 Ferrocytochrome c + 2 H+ <=> Nitrous oxide + 2 Ferricytochrome c + H2O (R00294, EC 1.7.2.5). Catalysed by nitric oxide reductase subunit B: Calag_0841.
